Triacylglycerol Degradation TG(22:1(13Z)/18:1(11Z)/20:1(11Z)) (SMP0014097, PW014961)

Organism: Arabidopsis thaliana
Category: Metabolite Pathway / Metabolic

Description:
In higher plants, the primary seed storage reserve is triacylglycerol rather than carbohydrates. Thus, triacylglycerol degradation is an important pathway from which plants obtain energy for growth. First, triacylglycerol lipase, an enzyme localized to the oil body (storage vacuole) membrane, catalyzes the conversion of a triglyceride into a 1,2-diglyceride. Second, the predicted enzyme diglyceride lipase (coloured orange in the image) is theorized to catalyze the conversion of a 1,2-diglyceride iinto a 2-acylglycerol. Third, a 2-acylglycerol is spontaneously converted into a 1-monoglyceride. Fourth, acylhydrolase catalyzes the conversion of a 1-monoglyceride into glycerol. Fifth, glycerol kinase catalyzes the conversion of glycerol into glycerol 3-phosphate. Sixth, glycerol-3-phosphate dehydrogenase (coloured dark green in the image), localized to the mitochondrial inner membrane, catalyzes the conversion of glycerol 3-phosphate into glycerone phosphate.

Proteins:
glycerol kinase (NHO1, Q9M8L4); acylhydrolase (DSEL, O49523); glycerol 3-phosphate transporter (?, Z0Z000); glycerol-3-phosphate dehydrogenase (SDP6, Q9SS48); diglyceride lipase (?, Z0Z000); triacylglycerol lipase (SDP1, Q9LZA6)

Metabolites:
11Z-Eicosenoic acid; Adenosine diphosphate; Adenosine triphosphate; DG(22:1(13Z)/18:1(11Z)/0:0); Erucic acid; Glycerol; Glycerol 3-phosphate; Glycerone phosphate; Hydrogen Ion; MG(0:0/18:1(11Z)/0:0); MG(18:1(11Z)/0:0/0:0); TG(22:1(13Z)/18:1(11Z)/20:1(11Z)); Water; an electron-transfer quinone; cis-Vaccenic acid; electron-transfer quinol

Reactions:
1. Water + TG(22:1(13Z)/18:1(11Z)/20:1(11Z)) => DG(22:1(13Z)/18:1(11Z)/0:0) + Hydrogen Ion + 11Z-Eicosenoic acid; catalyst: triacylglycerol lipase (SDP1); EC 3.1.1.3
2. DG(22:1(13Z)/18:1(11Z)/0:0) + Water => Hydrogen Ion + MG(0:0/18:1(11Z)/0:0) + Erucic acid; catalyst: diglyceride lipase (?); EC 3.1.1.34/3.1.1.79
3. MG(0:0/18:1(11Z)/0:0) => MG(18:1(11Z)/0:0/0:0); spontaneous
4. Water + MG(18:1(11Z)/0:0/0:0) => Glycerol + Hydrogen Ion + cis-Vaccenic acid; catalyst: acylhydrolase (DSEL); EC 3.1.1.23
5. Glycerol + Adenosine triphosphate <=> Adenosine diphosphate + Hydrogen Ion + Glycerol 3-phosphate; catalyst: glycerol kinase (NHO1); EC 2.7.1.30
6. Transport: Glycerol 3-phosphate [Cytosol] => Glycerol 3-phosphate [Mitochondrial Inner Membrane]; transporter: glycerol 3-phosphate transporter (?)
7. Glycerol 3-phosphate + an electron-transfer quinone => Glycerone phosphate + electron-transfer quinol; catalyst: glycerol-3-phosphate dehydrogenase (SDP6); EC 1.1.5.3

Linked pathways:
diacylglycerol and triacylglycerol biosynthesis via TG(22:1(13Z)/18:1(11Z)/20:1(11Z))

References:
PMID 22303259, PMID 21477884, PMID 14756771, PMID 12586344, PMID 11130712, PMID 27862469, PMID 11130713